Folate Metabolism in Providencia sneebia DSM 19967
Subsystem of EMBL GEMs Providencia sneebia DSM 19967, a genome-scale metabolic model of Providencia sneebia DSM 19967. It holds 5 reactions and 7 genes.
The model file names no subsystems; reactions are grouped by the subsystem or pathway that their identifiers have in BiGG, VMH, KEGG or MetaCyc, so a group may be only a fragment of its pathway.

reaction | equation | compartment | EC | gene rule | PMID
Formyltetrahydrofolate deformylase | 10-Formyltetrahydrofolate + H2O => Formate + H+ + 5,6,7,8-Tetrahydrofolate | cytosol | 3.5.1.10 | WP_008915791.1 | -
Glycine Cleavage System | Glycine + NAD+ + 5,6,7,8-Tetrahydrofolate => CO2 + 5,10-Methylenetetrahydrofolate + NADH + Ammonium | cytosol | 2.1.2.10 | WP_008916353.1 and WP_008916354.1 and WP_008916355.1 and WP_043892721.1 | -
Glycolaldehyde dehydrogenase | Glycolaldehyde + H2O + NAD+ => Glycolate + 2 H+ + NADH | cytosol | 1.2.1.21 | - | -
Aminomethyltransferase | 5-Formyltetrahydrofolate + H+ => H2O + 5,10-Methenyltetrahydrofolate | cytosol | 2.1.2.10 | WP_008916361.1 | -
Tetrahydrofolate aminomethyltransferase | H2O + 5,10-Methenyltetrahydrofolate => 5-Formyltetrahydrofolate + H+ | cytosol | 2.1.2.10 | WP_008916198.1 | -

Genes: WP_008916361.1, WP_008915791.1, WP_008916353.1, WP_008916354.1, WP_008916355.1, WP_043892721.1, WP_008916198.1